A KEGG organism pathway
Organism: Ruegeria pomeroyi (Prokaryotes > Bacteria > Alphaproteobacteria > Ruegeria) (part 6 of 8)
Genes are placed on KEGG's reference pathway by orthology. The organism may not use every step.

[Further reactions]
- 3-Oxostearoyl-[acp] <=> (3R)-3-Hydroxyoctadecanoyl-[acyl-carrier protein]. 3-Oxostearoyl-[acp] + NADPH + H+ <=> (3R)-3-Hydroxyoctadecanoyl-[acyl-carrier protein] + NADP+ (R07763, EC 1.1.1.100). Catalysed by 3-oxoacyl-[acyl-carrier protein] reductase: SPO0128, fabG, SPO2692.
- (3R)-3-Hydroxyoctadecanoyl-[acyl-carrier protein] <=> (2E)-Octadecenoyl-[acp]. (3R)-3-Hydroxyoctadecanoyl-[acyl-carrier protein] <=> (2E)-Octadecenoyl-[acp] + H2O (R07764, EC 2.3.1.-, 4.2.1.-). Catalysed by 3-hydroxyacyl-[acyl-carrier-protein] dehydratase: fabZ.
- (2E)-Octadecenoyl-[acp] <=> Octadecanoyl-[acyl-carrier protein]. (2E)-Octadecenoyl-[acp] + NADH + H+ <=> Octadecanoyl-[acyl-carrier protein] + NAD+ (R07765, EC 1.3.1.9). Catalysed by enoyl-[acyl-carrier protein] reductase I: fabI-1, fabI-2, fabI-3.
- Retinol <=> Retinal. Retinol + NAD+ <=> Retinal + NADH + H+ (R02124, EC 1.1.1.1). Catalysed by S-(hydroxymethyl)glutathione dehydrogenase / alcohol dehydrogenase: SPO3850, SPOA0272; alcohol dehydrogenase, propanol-preferring: SPO1889.
- CoA <=> Acyl-carrier protein. CoA + Apo-[acyl-carrier protein] <=> Adenosine 3',5'-bisphosphate + Acyl-carrier protein (R01625, EC 2.7.8.7). Catalysed by holo-[acyl-carrier protein] synthase: acpS (SPO3200).
- Pantetheine 4'-phosphate <=> Dephospho-CoA. Dephospho-CoA + H2O <=> Pantetheine 4'-phosphate + AMP (R03036, EC 3.6.1.9). Catalysed by nucleoside triphosphate diphosphatase: SPO2469.
- Acetoacetyl-CoA <=> Acetoacetate. Succinyl-CoA + Acetoacetate <=> Succinate + Acetoacetyl-CoA (R00410, EC 2.8.3.5). Catalysed by 3-oxoacid CoA-transferase subunit A: dxnG (SPO3082); 3-oxoacid CoA-transferase subunit B: dxnH (SPO3083).
- Acetoacetyl-CoA <=> Acetoacetate. ATP + Acetoacetate + CoA <=> AMP + Diphosphate + Acetoacetyl-CoA (R01357, EC 6.2.1.16). Catalysed by acetoacetyl-CoA synthetase: SPO1959.
- Acetoacetyl-CoA <=> (S)-3-Hydroxybutanoyl-CoA. (S)-3-Hydroxybutanoyl-CoA + NADP+ <=> Acetoacetyl-CoA + NADPH + H+ (R01976, EC 1.1.1.157). Catalysed by 3-hydroxybutyryl-CoA dehydrogenase: bhbD, SPO1467.
- (S)-3-Hydroxybutanoyl-CoA <=> (R)-3-Hydroxybutanoyl-CoA (R03276, EC 5.1.2.3). Catalysed by 3-hydroxyacyl-CoA dehydrogenase / enoyl-CoA hydratase / 3-hydroxybutyryl-CoA epimerase: fabJ-1, fabJ-2.
- (R)-3-Hydroxybutanoyl-CoA <=> Poly-beta-hydroxybutyrate. n (R)-3-Hydroxybutanoyl-CoA <=> Poly-beta-hydroxybutyrate + n CoA (R04254, EC 2.3.1.304). Catalysed by poly[(R)-3-hydroxyalkanoate] polymerase subunit PhaC: SPO0112, phaC (SPO1292).
- Poly-beta-hydroxybutyrate <=> (R)-3-((R)-3-Hydroxybutanoyloxy)butanoate. Poly-beta-hydroxybutyrate + H2O <=> Poly[(R)-3-hydroxybutanoate]x + (R)-3-((R)-3-Hydroxybutanoyloxy)butanoate (R05118, EC 3.1.1.75). Catalysed by poly(3-hydroxybutyrate) depolymerase: phaZ (SPO1291).
- Episterol <=> 5,7,24(28)-Ergostatrienol. Episterol + 2 Ferrocytochrome b5 + Oxygen + 2 H+ <=> 5,7,24(28)-Ergostatrienol + 2 Ferricytochrome b5 + 2 H2O (R07505). Catalysed by Delta7-sterol 5-desaturase: SPO0619, SPO3848.
- 3-Oxopropanoate <=> beta-Alanine. beta-Alanine + 2-Oxoglutarate <=> 3-Oxopropanoate + L-Glutamate (R00908, EC 2.6.1.19). Catalysed by 4-aminobutyrate aminotransferase: gabT.
- Propanoyl-CoA <=> Propanoyl phosphate. Propanoyl-CoA + Orthophosphate <=> Propanoyl phosphate + CoA (R00921, EC 2.3.1.8). Catalysed by phosphate acetyltransferase: SPO0115, pta.
- Methylmalonate <=> (R)-Methylmalonyl-CoA. Methylmalonate + CoA + ATP <=> (R)-Methylmalonyl-CoA + AMP + Diphosphate (R03383, EC 6.2.1.-). Catalysed by malonyl-CoA/methylmalonyl-CoA synthetase: SPOA0282.
- Propanoyl-CoA <=> 2-Methylacetoacetyl-CoA. Propanoyl-CoA + Acetyl-CoA <=> CoA + 2-Methylacetoacetyl-CoA (R00927, EC 2.3.1.16). Catalysed by acetyl-CoA acyltransferase: SPO0773.
- Fumarate <=> L-Aspartate. L-Aspartate <=> Fumarate + Ammonia (R00490, EC 4.3.1.1). Catalysed by aspartate ammonia-lyase: aspA (SPO2663).
- Glyoxylate + L-Aspartate <=> Oxaloacetate + Glycine. Glycine + Oxaloacetate <=> Glyoxylate + L-Aspartate (R00373, EC 2.6.1.35). Catalysed by glycine---oxaloacetate transaminase: SPOA0144.
- L-Glutamate <=> L-Glutamine. L-Glutamine + H2O <=> L-Glutamate + Ammonia (R00256, EC 3.5.1.2, 6.3.5.5). Catalysed by carbamoyl-phosphate synthase large subunit: carB; carbamoyl-phosphate synthase small subunit: carA; phosphoribosylformylglycinamidine synthase subunit PurQ / glutaminase: purQ.
- L-Glutamate <=> D-Glutamate (R00260, EC 5.1.1.3). Catalysed by glutamate racemase: murI (SPO1875).
- 2-Oxoglutarate <=> L-Glutamate. 2 L-Glutamate + NADP+ <=> L-Glutamine + 2-Oxoglutarate + NADPH + H+ (R00114, EC 1.4.1.13). Catalysed by glutamate synthase (NADPH) large chain: gltB; glutamate synthase (NADPH) small chain: gltD.
- L-Glutamate <=> (S)-1-Pyrroline-5-carboxylate. (S)-1-Pyrroline-5-carboxylate + NAD+ + 2 H2O <=> L-Glutamate + NADH + H+ (R00707, EC 1.2.1.88). Catalysed by RHH-type transcriptional regulator, proline utilization regulon repressor / proline dehydrogenase / delta 1-pyrroline-5-carboxylate dehydrogenase: putA.
- 2-Oxoglutarate <=> L-Glutamate. L-Glutamate + NAD+ + H2O <=> 2-Oxoglutarate + Ammonia + NADH + H+ (R00243, EC 1.4.1.3). Catalysed by glutamate dehydrogenase (NAD(P)+): SPO1743.
- Glyoxylate <=> Glycolate. Glycolate + NADP+ <=> Glyoxylate + NADPH + H+ (R00465, EC 1.1.1.79). Catalysed by glyoxylate/hydroxypyruvate reductase: SPO0415.
- (4R)-4-Hydroxy-2-oxoglutarate <=> L-erythro-4-Hydroxyglutamate. L-erythro-4-Hydroxyglutamate + 2-Oxoglutarate <=> (4R)-4-Hydroxy-2-oxoglutarate + L-Glutamate (R05052, EC 2.6.1.1). Catalysed by aspartate aminotransferase: aspC-1, aspC-2; aspartate aminotransferase: tyrB.
- L-erythro-4-Hydroxyglutamate <=> L-1-Pyrroline-3-hydroxy-5-carboxylate. L-1-Pyrroline-3-hydroxy-5-carboxylate + NAD+ + 2 H2O <=> L-erythro-4-Hydroxyglutamate + NADH + H+ (R04444, EC 1.2.1.88). Catalysed by RHH-type transcriptional regulator, proline utilization regulon repressor / proline dehydrogenase / delta 1-pyrroline-5-carboxylate dehydrogenase: putA.
- L-erythro-4-Hydroxyglutamate <=> L-1-Pyrroline-3-hydroxy-5-carboxylate. L-1-Pyrroline-3-hydroxy-5-carboxylate + NADP+ + 2 H2O <=> L-erythro-4-Hydroxyglutamate + NADPH + H+ (R04445, EC 1.2.1.88). Catalysed by RHH-type transcriptional regulator, proline utilization regulon repressor / proline dehydrogenase / delta 1-pyrroline-5-carboxylate dehydrogenase: putA.
- L-erythro-4-Hydroxyglutamate <=> L-4-Hydroxyglutamate semialdehyde. L-erythro-4-Hydroxyglutamate + NADH + H+ <=> L-4-Hydroxyglutamate semialdehyde + NAD+ + H2O (R05051, EC 1.2.1.88). Catalysed by RHH-type transcriptional regulator, proline utilization regulon repressor / proline dehydrogenase / delta 1-pyrroline-5-carboxylate dehydrogenase: putA.
- (4R)-4-Hydroxy-2-oxoglutarate <=> L-erythro-4-Hydroxyglutamate. D-Aspartate + (4R)-4-Hydroxy-2-oxoglutarate <=> Oxaloacetate + L-erythro-4-Hydroxyglutamate (R05053, EC 2.6.1.21). Catalysed by D-alanine transaminase: SPO3604.
- Glyoxylate <=> Glycolate. Glycolate + Acceptor <=> Glyoxylate + Reduced acceptor (R00476, EC 1.1.99.14). Catalysed by glycolate dehydrogenase FAD-linked subunit: glcD; glycolate dehydrogenase FAD-binding subunit: glcE; glycolate dehydrogenase iron-sulfur subunit: glcF.
- L-Serine + Glyoxylate <=> Glycine + Hydroxypyruvate. L-Serine + Pyruvate <=> Hydroxypyruvate + L-Alanine (R00585, EC 2.6.1.51). Catalysed by alanine-glyoxylate transaminase / serine-glyoxylate transaminase / serine-pyruvate transaminase: SPO3029, SPOA0144.
- Glycine <=> L-2-Amino-3-oxobutanoic acid. Acetyl-CoA + Glycine <=> CoA + L-2-Amino-3-oxobutanoic acid (R00371, EC 2.3.1.29). Catalysed by glycine C-acetyltransferase: kbl (SPO3360).
- Glycine <=> L-Threonine. L-Threonine <=> Glycine + Acetaldehyde (R00751, EC 4.1.2.48). Catalysed by threonine aldolase: SPO3156.
- L-Threonine <=> L-2-Amino-3-oxobutanoic acid. L-Threonine + NAD+ <=> L-2-Amino-3-oxobutanoic acid + NADH + H+ (R01465, EC 1.1.1.103). Catalysed by threonine 3-dehydrogenase: tdh (SPO3359).
- Ammonia <=> Hydroxylamine. Ammonia + NAD+ + H2O <=> Hydroxylamine + NADH + H+ (R00143, EC 1.7.99.1). Catalysed by nitrite reductase (NO-forming) / hydroxylamine reductase: nirS.
- alpha-Aminopropiononitrile <=> Alanine. alpha-Aminopropiononitrile + 2 H2O <=> Alanine + Ammonia (R03542, EC 3.5.5.1). Catalysed by nitrilase: SPOA0114.
- gamma-Amino-gamma-cyanobutanoate <=> Glutamate. gamma-Amino-gamma-cyanobutanoate + 2 H2O <=> Glutamate + Ammonia (R01887, EC 3.5.5.1). Catalysed by nitrilase: SPOA0114.
- L-Aspartate <=> D-Aspartate (R00491, EC 5.1.1.13). Catalysed by aspartate racemase: SPO2662, SPO3241.
- Pyruvate <=> (S)-Lactate. (S)-Lactate + 2 Ferricytochrome c <=> Pyruvate + 2 Ferrocytochrome c + 2 H+ (R00196, EC 1.1.2.3). Catalysed by L-lactate dehydrogenase (cytochrome): slcD (SPO0598), SPO0813, SPO1172.
- Acetate <=> Acetyl-CoA. ATP + Acetate + CoA <=> ADP + Acetyl-CoA + Orthophosphate (R00229, EC 6.2.1.13). Catalysed by acetate---CoA ligase (ADP-forming): SPO2697, SPOA0388.
- Acetate <=> Acetyl adenylate. ATP + Acetate <=> Diphosphate + Acetyl adenylate (R00316, EC 6.2.1.1). Catalysed by acetyl-CoA synthetase: acs, acsA.
- Acetyl adenylate <=> Acetyl-CoA. Acetyl adenylate + CoA <=> AMP + Acetyl-CoA (R00236, EC 6.2.1.1). Catalysed by acetyl-CoA synthetase: acs, acsA.
- Acetaldehyde <=> Acetate. Acetaldehyde + NAD+ + H2O <=> Acetate + NADH + H+ (R00710, EC 1.2.1.3). Catalysed by aldehyde dehydrogenase (NAD+): SPO0097, SPO3368, SPO3382.
- Methylphosphonate <=> alpha-D-Ribose 1-methylphosphonate 5-triphosphate. ATP + Methylphosphonate <=> alpha-D-Ribose 1-methylphosphonate 5-triphosphate + Adenine (R10185, EC 2.7.8.37). Catalysed by alpha-D-ribose 1-methylphosphonate 5-triphosphate synthase subunit PhnL: phnL (SPO0473); alpha-D-ribose 1-methylphosphonate 5-triphosphate synthase subunit PhnI: phnI (SPO0470); alpha-D-ribose 1-methylphosphonate 5-triphosphate synthase subunit PhnH: phnH (SPO0469); alpha-D-ribose 1-methylphosphonate 5-triphosphate synthase subunit PhnG: phnG (SPO0468).
- alpha-D-Ribose 1-methylphosphonate 5-triphosphate <=> alpha-D-Ribose 1-methylphosphonate 5-phosphate. alpha-D-Ribose 1-methylphosphonate 5-triphosphate + H2O <=> alpha-D-Ribose 1-methylphosphonate 5-phosphate + Diphosphate (R10186, EC 3.6.1.63). Catalysed by alpha-D-ribose 1-methylphosphonate 5-triphosphate diphosphatase: phnM (SPO0476), SPO0891.
- alpha-D-Ribose 1-methylphosphonate 5-phosphate <=> alpha-D-Ribose 1,2-cyclic phosphate 5-phosphate. alpha-D-Ribose 1-methylphosphonate 5-phosphate + S-Adenosyl-L-methionine + Reduced acceptor <=> alpha-D-Ribose 1,2-cyclic phosphate 5-phosphate + Methane + L-Methionine + 5'-Deoxyadenosine + Acceptor (R10204, EC 4.7.1.1). Catalysed by alpha-D-ribose 1-methylphosphonate 5-phosphate C-P lyase: phnJ (SPO0471).
- alpha-D-Ribose 1,2-cyclic phosphate 5-phosphate <=> D-Ribose 1,5-bisphosphate. alpha-D-Ribose 1,2-cyclic phosphate 5-phosphate + H2O <=> D-Ribose 1,5-bisphosphate (R10205, EC 3.1.4.55). Catalysed by phosphoribosyl 1,2-cyclic phosphate phosphodiesterase: SPO2743.
- D-Ribose 1,5-bisphosphate <=> 5-Phospho-alpha-D-ribose 1-diphosphate. D-Ribose 1,5-bisphosphate + ATP <=> 5-Phospho-alpha-D-ribose 1-diphosphate + ADP (R06836, EC 2.7.4.23). Catalysed by ribose 1,5-bisphosphokinase: phnN (SPO0474).
- Pyruvate <=> (R)-Lactate. (R)-Lactate + 2 Ferricytochrome c <=> Pyruvate + 2 Ferrocytochrome c + 2 H+ (R00197, EC 1.1.2.4). Catalysed by D-lactate dehydrogenase (cytochrome): SPO0634.
- Pyruvate <=> Acetyl-CoA. Pyruvate + CoA + NAD+ <=> Acetyl-CoA + CO2 + NADH + H+ (R00209, EC 1.2.1.104). Catalysed by pyruvate dehydrogenase E1 component subunit alpha: pdhA (SPO2240); pyruvate dehydrogenase E1 component subunit beta: pdhB (SPO2241); pyruvate dehydrogenase E1 component: SPOA0319; dihydrolipoyl dehydrogenase: lpdA, SPO2222; pyruvate dehydrogenase E2 component (dihydrolipoyllysine-residue acetyltransferase): pdhC (SPO2242), acoC (SPO3790).
- Pyruvate <=> L-Cysteine. L-Cysteine + H2O <=> Hydrogen sulfide + Pyruvate + Ammonia (R00782, EC 4.4.1.1, 4.4.1.13). Catalysed by cystathionine gamma-lyase: SPO3344; cysteine-S-conjugate beta-lyase: SPO3220.
- L-Cystine <=> Thiocysteine. L-Cystine + H2O <=> Pyruvate + Ammonia + Thiocysteine (R02408, EC 4.4.1.1, 4.4.1.13). Catalysed by cystathionine gamma-lyase: SPO3344; cysteine-S-conjugate beta-lyase: SPO3220.
- L-Cysteate <=> 3-Sulfopyruvate. L-Cysteate + 2-Oxoglutarate <=> 3-Sulfopyruvate + L-Glutamate (R02433, EC 2.6.1.1). Catalysed by aspartate aminotransferase: aspC-1, aspC-2; aspartate aminotransferase: tyrB.
- L-Cysteate <=> Pyruvate. L-Cysteate + H2O <=> Pyruvate + HSO3- + Ammonia (R07634, EC 4.4.1.25). Catalysed by L-cysteate sulfo-lyase: SPO2657, cuyA (SPOA0158).
- Pyruvate <=> D-Alanine. D-Alanine + 2-Oxoglutarate <=> Pyruvate + D-Glutamate (R01148, EC 2.6.1.21). Catalysed by D-alanine transaminase: SPO3604.
- D-Alanine <=> D-Alanyl-D-alanine. ATP + 2 D-Alanine <=> ADP + Orthophosphate + D-Alanyl-D-alanine (R01150, EC 6.3.2.4). Catalysed by D-alanine-D-alanine ligase: ddlB (SPO1201).
- Pyruvate <=> D-Alanine. D-Amino acid + Pyruvate <=> 2-Oxo acid + D-Alanine (R01344, EC 2.6.1.21). Catalysed by D-alanine transaminase: SPO3604.
- Pyruvate <=> Mercaptopyruvate. Mercaptopyruvate + Thioredoxin <=> Hydrogen sulfide + Pyruvate + Thioredoxin disulfide (R03105, EC 2.8.1.2). Catalysed by thiosulfate/3-mercaptopyruvate sulfurtransferase: SPO3719.
- 3-Sulfinylpyruvate <=> 3-Sulfino-L-alanine. 3-Sulfino-L-alanine + 2-Oxoglutarate <=> 3-Sulfinylpyruvate + L-Glutamate (R02619, EC 2.6.1.1). Catalysed by aspartate aminotransferase: aspC-1, aspC-2; aspartate aminotransferase: tyrB.
- L-Cysteine + [Enzyme]-cysteine <=> [Enzyme]-S-sulfanylcysteine. [Enzyme]-cysteine + L-Cysteine <=> [Enzyme]-S-sulfanylcysteine + L-Alanine (R07460, EC 2.8.1.7). Catalysed by cysteine desulfurase: SPO2024.
- Sulfoacetaldehyde <=> Acetyl phosphate. Sulfoacetaldehyde + Orthophosphate <=> Acetyl phosphate + Sulfite (R05651, EC 2.3.3.15). Catalysed by sulfoacetaldehyde acetyltransferase: xsc (SPO3561).
- Taurine <=> Sulfoacetaldehyde. Taurine + Pyruvate <=> Sulfoacetaldehyde + L-Alanine (R05652, EC 2.6.1.77). Catalysed by taurine-pyruvate aminotransferase: tpa (SPO0673).
- Mercaptopyruvate <=> L-Cysteine. L-Cysteine + 2-Oxoglutarate <=> Mercaptopyruvate + Glutamate (R00896, EC 2.6.1.1). Catalysed by aspartate aminotransferase: aspC-1, aspC-2; aspartate aminotransferase: tyrB.
- Phosphoenolpyruvate <=> Pyruvate. Nucleoside triphosphate + Pyruvate <=> NDP + Phosphoenolpyruvate (R02320, EC 2.7.1.40). Catalysed by pyruvate kinase: pyk.
- Oxaloacetate <=> L-Aspartate. L-Aspartate + H2O + Oxygen <=> Oxaloacetate + Ammonia + Hydrogen peroxide (R00357, EC 1.4.3.16). Catalysed by L-aspartate oxidase: SPO3244.
- Glycine + Glyoxylate <=> D-erythro-3-Hydroxyaspartate. D-erythro-3-Hydroxyaspartate <=> Glycine + Glyoxylate (R09718, EC 4.1.3.41). Catalysed by 3-hydroxy-D-aspartate aldolase: SPOA0146.
- D-erythro-3-Hydroxyaspartate <=> Iminoaspartate. D-erythro-3-Hydroxyaspartate <=> Iminoaspartate + H2O (R13464, EC 4.2.1.184). Catalysed by (3S)-3-hydroxy-D-aspartate dehydratase: SPOA0145.
- Glyoxylate <=> Glycolate. Glycolate + NAD+ <=> Glyoxylate + NADH + H+ (R00717, EC 1.1.1.26). Catalysed by glyoxylate reductase: SPO0632.
- 2-Oxoglutarate <=> Succinyl-CoA. 2-Oxoglutarate + CoA + NAD+ <=> Succinyl-CoA + CO2 + NADH + H+ (R08549, EC 1.2.1.105). Catalysed by 2-oxoglutarate dehydrogenase E1 component: sucA; dihydrolipoyl dehydrogenase: lpdA, SPO2222; 2-oxoglutarate dehydrogenase E2 component (dihydrolipoamide succinyltransferase): sucB.
- D-Glutamate <=> D-Glutamine. D-Glutamine + H2O <=> D-Glutamate + Ammonia (R01579, EC 3.5.1.2). Catalysed by phosphoribosylformylglycinamidine synthase subunit PurQ / glutaminase: purQ.
- Long-chain acyl-[acyl-carrier protein] <=> 5'-Methylthioadenosine. Acyl-[acyl-carrier protein] + S-Adenosyl-L-methionine <=> Acyl-carrier protein + 5'-Methylthioadenosine + N-Acyl-L-homoserine lactone (R08940, EC 2.3.1.184). Catalysed by acyl homoserine lactone synthase: SPO0372.
- Succinate semialdehyde <=> 2,4-Dihydroxyhept-2-enedioate. Succinate semialdehyde + Pyruvate <=> 2,4-Dihydroxyhept-2-enedioate (R01647, EC 4.1.2.52). Catalysed by 4-hydroxy-2-oxoheptanedioate aldolase: SPO3686.
- 2-Hydroxy-6-oxoocta-2,4,7-trienoate <=> 3-Vinylcatechol. 3-Vinylcatechol + Oxygen <=> 2-Hydroxy-6-oxoocta-2,4,7-trienoate (R05404, EC 1.13.11.2). Catalysed by catechol 2,3-dioxygenase: bphC3.
- 2-Methylpropanoyl-CoA <=> 2-Methylprop-2-enoyl-CoA. 2-Methylpropanoyl-CoA + Acceptor <=> 2-Methylprop-2-enoyl-CoA + Reduced acceptor (R02661, EC 1.3.8.7). Catalysed by acyl-CoA dehydrogenase: acdA-1, acdA-2, SPO0879, SPO2380, SPO2538, SPO2698, acdA-3, SPOA0403.
- 2-Methylprop-2-enoyl-CoA <=> (S)-3-Hydroxyisobutyryl-CoA. 2-Methylprop-2-enoyl-CoA + H2O <=> (S)-3-Hydroxyisobutyryl-CoA (R04224, EC 4.2.1.17). Catalysed by 3-hydroxyacyl-CoA dehydrogenase / enoyl-CoA hydratase / 3-hydroxybutyryl-CoA epimerase: fabJ-1, fabJ-2.
- (S)-3-Hydroxyisobutyrate <=> (S)-Methylmalonate semialdehyde. (S)-3-Hydroxyisobutyrate + NAD+ <=> (S)-Methylmalonate semialdehyde + NADH + H+ (R05066, EC 1.1.1.31). Catalysed by 3-hydroxyisobutyrate dehydrogenase: SPO0792, mmsB-1 (SPO2213), SPO2859.
- (S)-Methylmalonate semialdehyde <=> Propanoyl-CoA. (S)-Methylmalonate semialdehyde + CoA + NAD+ <=> Propanoyl-CoA + CO2 + NADH + H+ (R00935, EC 1.2.1.27). Catalysed by malonate-semialdehyde dehydrogenase (acetylating) / methylmalonate-semialdehyde dehydrogenase: mmsA.
- (S)-Methylmalonate semialdehyde <=> Methylmalonate. (S)-Methylmalonate semialdehyde + NAD+ + H2O <=> Methylmalonate + NADH + H+ (R03869, EC 1.2.1.3). Catalysed by aldehyde dehydrogenase (NAD+): SPO0097, SPO3368, SPO3382.
- D-Phenylalanine <=> Phenylpyruvate. D-Phenylalanine + H2O + Quinone <=> Phenylpyruvate + Ammonia + Hydroquinone (R01374, EC 1.4.5.1). Catalysed by D-amino-acid dehydrogenase: SPO3666, SPOA0168.
- Phenylpyruvate <=> 2-Hydroxyphenylacetate. Phenylpyruvate + Oxygen <=> 2-Hydroxyphenylacetate + CO2 (R01372, EC 1.13.11.27). Catalysed by 4-hydroxyphenylpyruvate dioxygenase: hppD.
- D-Phenylalanine <=> Phenylpyruvate. D-Phenylalanine + 2-Oxoglutarate <=> Phenylpyruvate + D-Glutamate (R01582, EC 2.6.1.21). Catalysed by D-alanine transaminase: SPO3604.
- 2-Phenylacetamide <=> Phenylacetic acid. 2-Phenylacetamide + H2O <=> Phenylacetic acid + Ammonia (R02540, EC 3.5.1.4). Catalysed by amidase: nylA (SPO2527), SPO2583, SPO2938.
- Phenylacetic acid <=> Phenylacetaldehyde. Phenylacetaldehyde + NAD+ + H2O <=> Phenylacetic acid + NADH + H+ (R02536, EC 1.2.1.39). Catalysed by phenylacetaldehyde dehydrogenase: feaB (SPOA0112).
- 2,5-Dihydroxybenzoate <=> Maleylpyruvate. 2,5-Dihydroxybenzoate + Oxygen <=> Maleylpyruvate (R02656, EC 1.13.11.4). Catalysed by gentisate 1,2-dioxygenase: gtdA-1 (SPO3690), gtdA-2 (SPOA0115).
- 3-Fumarylpyruvate <=> Fumarate + Pyruvate. 3-Fumarylpyruvate + H2O <=> Fumarate + Pyruvate (R01085, EC 3.7.1.20). Catalysed by fumarylpyruvate hydrolase: SPO3691.
- L-Phenylalanine <=> 2-Phenylacetamide. L-Phenylalanine + Oxygen <=> 2-Phenylacetamide + CO2 (R00698, EC 1.11.1.21). Catalysed by catalase-peroxidase: katG (SPOA0061).
- L-Phenylalanine <=> Phenethylamine. L-Phenylalanine <=> Phenethylamine + CO2 (R00699, EC 4.1.1.28). Catalysed by aromatic-L-amino-acid/L-tryptophan decarboxylase: SPO3687.
- L-Tyrosine + 3,4-Dihydroxy-L-phenylalanine <=> Dopaquinone. 3,4-Dihydroxy-L-phenylalanine + L-Tyrosine + Oxygen <=> Dopaquinone + 3,4-Dihydroxy-L-phenylalanine + H2O (R02078, EC 1.14.18.1). Catalysed by tyrosinase: SPO1405.
- 4-Hydroxyphenylacetaldehyde <=> 4-Hydroxyphenylacetate. 4-Hydroxyphenylacetaldehyde + NAD+ + H2O <=> 4-Hydroxyphenylacetate + NADH + H+ (R02695, EC 1.2.1.39). Catalysed by phenylacetaldehyde dehydrogenase: feaB.
- Ferulate <=> Feruloyl-CoA. Ferulate + CoA + ATP <=> Feruloyl-CoA + Products of ATP breakdown (R05744, EC 6.2.1.34). Catalysed by trans-feruloyl-CoA synthase: fcs (SPO3696).
- 4-Coumaryl alcohol <=> p-Hydroxyphenyl lignin (R04007, EC 1.11.1.21). Catalysed by catalase-peroxidase: katG.
- Coniferyl alcohol <=> Guaiacyl lignin (R02596, EC 1.11.1.21). Catalysed by catalase-peroxidase: katG.
- Sinapyl alcohol <=> Syringyl lignin (R03919, EC 1.11.1.21). Catalysed by catalase-peroxidase: katG.
- Itaconate <=> Itaconyl-CoA. ATP + Itaconate + CoA <=> ADP + Orthophosphate + Itaconyl-CoA (R02404, EC 6.2.1.5). Catalysed by succinyl-CoA synthetase alpha subunit: sucD; succinyl-CoA synthetase beta subunit: SPO0347.
- Glycerone phosphate <=> Methylglyoxal. Glycerone phosphate <=> Methylglyoxal + Orthophosphate (R01016, EC 4.2.3.3). Catalysed by methylglyoxal synthase: mgsA (SPOA0329).
- GTP <=> GMP. GTP + H2O <=> GMP + Diphosphate (R00426, EC 3.6.1.9). Catalysed by nucleoside triphosphate diphosphatase: SPO2469.
- GTP <=> Guanosine 3'-diphosphate 5'-triphosphate. ATP + GTP <=> AMP + Guanosine 3'-diphosphate 5'-triphosphate (R00429, EC 2.7.6.5). Catalysed by GTP diphosphokinase / guanosine-3',5'-bis(diphosphate) 3'-diphosphatase: SPO3203.
- Guanosine 3'-diphosphate 5'-triphosphate <=> Guanosine 3',5'-bis(diphosphate). Guanosine 3'-diphosphate 5'-triphosphate + H2O <=> Guanosine 3',5'-bis(diphosphate) + Orthophosphate (R03409, EC 3.6.1.11, 3.6.1.40). Catalysed by exopolyphosphatase / guanosine-5'-triphosphate,3'-diphosphate pyrophosphatase: SPO1117, SPO1859.
- Guanosine 3',5'-bis(diphosphate) <=> GDP. Guanosine 3',5'-bis(diphosphate) + H2O <=> GDP + Diphosphate (R00336, EC 3.1.7.2). Catalysed by GTP diphosphokinase / guanosine-3',5'-bis(diphosphate) 3'-diphosphatase: SPO3203.
- GDP <=> GTP. GTP + Pyruvate <=> GDP + Phosphoenolpyruvate (R00430, EC 2.7.1.40). Catalysed by pyruvate kinase: pyk.
- GTP <=> 3',5'-Cyclic GMP. GTP <=> 3',5'-Cyclic GMP + Diphosphate (R00434, EC 4.6.1.1). Catalysed by adenylate cyclase: SPO0572, SPO0688, SPO0751, SPO0901, SPO2977, SPO2978, SPO3450, SPO3455, SPO3650.
- Guanine <=> GMP. GMP + Diphosphate <=> Guanine + 5-Phospho-alpha-D-ribose 1-diphosphate (R01229, EC 2.4.2.22, 2.4.2.8). Catalysed by hypoxanthine phosphoribosyltransferase: hpt (SPO2097); xanthine phosphoribosyltransferase: gpt (SPO2143).
- Xanthine <=> Xanthosine 5'-phosphate. Xanthosine 5'-phosphate + Diphosphate <=> Xanthine + 5-Phospho-alpha-D-ribose 1-diphosphate (R02142, EC 2.4.2.22, 2.4.2.8). Catalysed by hypoxanthine phosphoribosyltransferase: hpt; xanthine phosphoribosyltransferase: gpt.
- Xanthosine 5'-phosphate <=> Xanthosine. Xanthosine 5'-phosphate + H2O <=> Xanthosine + Orthophosphate (R02719, EC 3.1.3.5). Catalysed by 5'/3'-nucleotidase: surE; 5'-nucleotidase / UDP-sugar diphosphatase: SPO2904.
- Xanthosine <=> Xanthine. Xanthosine + Orthophosphate <=> Xanthine + alpha-D-Ribose 1-phosphate (R02297, EC 2.4.2.1). Catalysed by purine-nucleoside phosphorylase: deoD.
- dGTP <=> dGMP. dGTP + H2O <=> dGMP + Diphosphate (R01855, EC 3.6.1.-). Catalysed by XTP/dITP diphosphohydrolase: SPO0007.
- dGTP <=> Deoxyguanosine. dGTP + H2O <=> Deoxyguanosine + Triphosphate (R01856, EC 3.1.5.1). Catalysed by dGTPase: SPO2505.
- Deoxyguanosine <=> dGMP. dGMP + H2O <=> Deoxyguanosine + Orthophosphate (R01968, EC 3.1.3.5, 3.1.3.89). Catalysed by 5'/3'-nucleotidase: surE; 5'-nucleotidase: SPO3863; 5'-nucleotidase / UDP-sugar diphosphatase: SPO2904.
- Deoxyguanosine <=> Guanine. Deoxyguanosine + Orthophosphate <=> Guanine + 2-Deoxy-D-ribose 1-phosphate (R01969, EC 2.4.2.1). Catalysed by purine-nucleoside phosphorylase: deoD.
- Folinic acid <=> 5,10-Methenyltetrahydrofolate. ATP + Folinic acid + H+ <=> ADP + Orthophosphate + 5,10-Methenyltetrahydrofolate (R02301, EC 6.3.3.2). Catalysed by 5-formyltetrahydrofolate cyclo-ligase: SPO2954.
- Tetrahydrofolate <=> 10-Formyltetrahydrofolate. L-Methionyl-tRNA + 10-Formyltetrahydrofolate <=> Tetrahydrofolate + N-Formylmethionyl-tRNA (R03940, EC 2.1.2.9). Catalysed by methionyl-tRNA formyltransferase: fmt (SPO3216).
- Tetrahydrofolate <=> 5,10-Methenyltetrahydrofolate. 5'-Phosphoribosylglycinamide + 5,10-Methenyltetrahydrofolate + H2O <=> 5'-Phosphoribosyl-N-formylglycinamide + Tetrahydrofolate (R04326, EC 2.1.2.2). Catalysed by phosphoribosylglycinamide formyltransferase 1: purN.
- L-Methionine <=> Methanethiol. O-Acetyl-L-homoserine + Methanethiol <=> L-Methionine + Acetate (R00651, EC 2.5.1.49). Catalysed by O-acetylhomoserine (thiol)-lyase: SPO1431.
- Methanethiol <=> Hydrogen sulfide. Methanethiol + Oxygen + H2O <=> Hydrogen sulfide + Formaldehyde + Hydrogen peroxide (R01851, EC 1.8.3.4). Catalysed by methanethiol oxidase: SPO1643, SPO2378, SPOA0269.
- Thiosulfate <=> Sulfite. Thiosulfate + Cyanide ion <=> Sulfite + Thiocyanate (R01931, EC 2.8.1.1). Catalysed by thiosulfate/3-mercaptopyruvate sulfurtransferase: SPO3719.
- AMP <=> Adenine. AMP + H2O <=> Adenine + D-Ribose 5-phosphate (R00182, EC 3.2.2.4). Catalysed by AMP nucleosidase: amn (SPO3745).
- Adenosine <=> Adenine. Adenosine + Orthophosphate <=> Adenine + alpha-D-Ribose 1-phosphate (R01561, EC 2.4.2.1). Catalysed by purine-nucleoside phosphorylase: deoD; purine-nucleoside/S-methyl-5'-thioadenosine phosphorylase / adenosine deaminase: SPO0906.
- AMP <=> Adenine. AMP + Diphosphate <=> Adenine + 5-Phospho-alpha-D-ribose 1-diphosphate (R00190, EC 2.4.2.7). Catalysed by adenine phosphoribosyltransferase: apt (SPO3066).
- ATP <=> AMP. ATP + H2O <=> AMP + Diphosphate (R00087, EC 3.6.1.9). Catalysed by nucleoside triphosphate diphosphatase: SPO2469.
- ATP <=> 3',5'-Cyclic AMP. ATP <=> 3',5'-Cyclic AMP + Diphosphate (R00089, EC 4.6.1.1). Catalysed by adenylate cyclase: SPO0572, SPO0688, SPO0751, SPO0901, SPO2977, SPO2978, SPO3450, SPO3455, SPO3650.
- 3',5'-Cyclic AMP <=> AMP. 3',5'-Cyclic AMP + H2O <=> AMP (R00191, EC 3.1.4.53). Catalysed by 3',5'-cyclic-AMP phosphodiesterase: SPO1176, SPO1819.
- dATP <=> dADP. dATP + Pyruvate <=> dADP + Phosphoenolpyruvate (R01138, EC 2.7.1.40). Catalysed by pyruvate kinase: pyk.
- dADP <=> dAMP. ATP + dAMP <=> ADP + dADP (R01547, EC 2.7.4.3). Catalysed by adenylate kinase: adk-1, adk-2.
- dAMP <=> Deoxyadenosine. dAMP + H2O <=> Deoxyadenosine + Orthophosphate (R02088, EC 3.1.3.5, 3.1.3.89). Catalysed by 5'/3'-nucleotidase: surE; 5'-nucleotidase: SPO3863; 5'-nucleotidase / UDP-sugar diphosphatase: SPO2904.
- Deoxyadenosine <=> Deoxyinosine. Deoxyadenosine + H2O <=> Deoxyinosine + Ammonia (R02556, EC 3.5.4.4). Catalysed by adenosine deaminase: add.
- Deoxyadenosine <=> Adenine. Deoxyadenosine + Orthophosphate <=> Adenine + 2-Deoxy-D-ribose 1-phosphate (R02557, EC 2.4.2.1). Catalysed by purine-nucleoside phosphorylase: deoD.
- Sulfite <=> Sulfate. Sulfite + Quinone + H2O <=> Sulfate + Hydroquinone (R11487, EC 1.8.5.6). Catalysed by sulfite dehydrogenase (quinone) subunit SoeA: soeA (SPO3559); sulfite dehydrogenase (quinone) subunit SoeB: soeB (SPO3558); sulfite dehydrogenase (quinone) subunit SoeC: soeC (SPO3557).
- L-Methionine <=> Methanethiol. L-Methionine + H2O <=> Methanethiol + Ammonia + 2-Oxobutanoate (R00654, EC 4.4.1.11). Catalysed by methionine-gamma-lyase: megL (SPOA0318).
- L-Methionine <=> L-Methionine S-oxide. L-Methionine + Thioredoxin disulfide + H2O <=> L-Methionine S-oxide + Thioredoxin (R02025, EC 1.8.4.14). Catalysed by L-methionine (R)-S-oxide reductase: SPO3405.
- Cob(I)yrinate a,c diamide <=> Adenosyl cobyrinate a,c diamide. Cob(I)yrinate a,c diamide + ATP <=> Adenosyl cobyrinate a,c diamide + Triphosphate (R05220, EC 2.5.1.17). Catalysed by cob(I)alamin adenosyltransferase: SPO0722; cob(I)alamin adenosyltransferase: cobO.
- 1-(5'-Phosphoribosyl)-5-amino-4-imidazolecarboxamide <=> 5-Amino-4-imidazolecarboxyamide. 1-(5'-Phosphoribosyl)-5-amino-4-imidazolecarboxamide + Diphosphate <=> 5-Amino-4-imidazolecarboxyamide + 5-Phospho-alpha-D-ribose 1-diphosphate (R04378, EC 2.4.2.7). Catalysed by adenine phosphoribosyltransferase: apt.
- Hypoxanthine <=> Adenine. Adenine + H2O <=> Hypoxanthine + Ammonia (R01244, EC 3.5.4.2). Catalysed by adenine deaminase: ade (SPO3746).
- Hypoxanthine <=> Deoxyinosine. Deoxyinosine + Orthophosphate <=> Hypoxanthine + 2-Deoxy-D-ribose 1-phosphate (R02748, EC 2.4.2.1). Catalysed by purine-nucleoside phosphorylase: deoD.
- IMP <=> Hypoxanthine. IMP + Diphosphate <=> Hypoxanthine + 5-Phospho-alpha-D-ribose 1-diphosphate (R01132, EC 2.4.2.8). Catalysed by hypoxanthine phosphoribosyltransferase: hpt.
- Dimethylallyl diphosphate <=> tRNA containing 6-isopentenyladenosine. Dimethylallyl diphosphate + tRNA adenine <=> Diphosphate + tRNA containing 6-isopentenyladenosine (R01122, EC 2.5.1.75). Catalysed by tRNA dimethylallyltransferase: miaA (SPO1661).
- 3-Methyl-2-oxobutanoic acid <=> L-Valine. L-Valine + H2O + NAD+ <=> 3-Methyl-2-oxobutanoic acid + Ammonia + NADH + H+ (R01434, EC 1.4.1.9). Catalysed by leucine dehydrogenase: SPO0390.
- 3-Methyl-2-oxobutanoic acid <=> [Dihydrolipoyllysine-residue (2-methylpropanoyl)transferase] S-(2-methylpropanoyl)dihydrolipoyllysine. 3-Methyl-2-oxobutanoic acid + Enzyme N6-(lipoyl)lysine <=> [Dihydrolipoyllysine-residue (2-methylpropanoyl)transferase] S-(2-methylpropanoyl)dihydrolipoyllysine + CO2 (R01701, EC 1.2.4.4). Catalysed by 2-oxoisovalerate dehydrogenase E1 component: SPO0585.
- 2-Oxobutanoate <=> 2-(alpha-Hydroxypropyl)thiamine diphosphate. 2-Oxobutanoate + Thiamin diphosphate <=> 2-(alpha-Hydroxypropyl)thiamine diphosphate + CO2 (R10996, EC 1.2.4.4). Catalysed by 2-oxoisovalerate dehydrogenase E1 component: SPO0585.
- 2-(alpha-Hydroxypropyl)thiamine diphosphate <=> Enzyme N6-(S-propyldihydrolipoyl)lysine. 2-(alpha-Hydroxypropyl)thiamine diphosphate + Enzyme N6-(lipoyl)lysine <=> Enzyme N6-(S-propyldihydrolipoyl)lysine + Thiamin diphosphate (R10997, EC 1.2.4.4). Catalysed by 2-oxoisovalerate dehydrogenase E1 component: SPO0585.
- (S)-3-Methyl-2-oxopentanoic acid <=> L-Isoleucine. L-Isoleucine + NAD+ + H2O <=> (S)-3-Methyl-2-oxopentanoic acid + Ammonia + NADH + H+ (R02196, EC 1.4.1.9). Catalysed by leucine dehydrogenase: SPO0390.
- (S)-3-Methyl-2-oxopentanoic acid <=> [Dihydrolipoyllysine-residue (2-methylpropanoyl)transferase] S-(2-methylbutanoyl)dihydrolipoyllysine. (S)-3-Methyl-2-oxopentanoic acid + Enzyme N6-(lipoyl)lysine <=> [Dihydrolipoyllysine-residue (2-methylpropanoyl)transferase] S-(2-methylbutanoyl)dihydrolipoyllysine + CO2 (R04225, EC 1.2.4.4). Catalysed by 2-oxoisovalerate dehydrogenase E1 component: SPO0585.
- alpha-D-Glucose <=> D-Fructose (R00878, EC 5.3.1.5). Catalysed by xylose isomerase: xylA (SPO0856).
- D-Fructose <=> D-Fructose 6-phosphate. ATP + D-Fructose <=> ADP + D-Fructose 6-phosphate (R00760, EC 2.7.1.4). Catalysed by fructokinase: cscK (SPOA0276).
- D-Fructose 1-phosphate <=> Glycerone phosphate. D-Fructose 1-phosphate <=> Glycerone phosphate + D-Glyceraldehyde (R02568, EC 4.1.2.13). Catalysed by fructose-bisphosphate aldolase, class I: fda.
- D-Mannose <=> D-Mannose 6-phosphate. Protein N(pi)-phospho-L-histidine + D-Mannose <=> Protein histidine + D-Mannose 6-phosphate (R02630, EC 2.7.1.191). Catalysed by mannose PTS system EIIA component: SPO0714.
- alpha-D-Glucose <=> beta-D-Glucose (R01602, EC 5.1.3.3). Catalysed by aldose 1-epimerase: galM.
- beta-D-Glucose <=> beta-D-Glucose 6-phosphate. ATP + beta-D-Glucose <=> ADP + beta-D-Glucose 6-phosphate (R01600, EC 2.7.1.2). Catalysed by glucokinase: SPO0864.
- CTP <=> CMP. CTP + H2O <=> CMP + Diphosphate (R00515, EC 3.6.1.9, 3.6.1.-). Catalysed by nucleoside triphosphate diphosphatase: SPO2469; nucleoside triphosphate pyrophosphatase: maf-1 (SPO3892), maf-2 (SPOA0078).
- CMP <=> Cytidine. CMP + H2O <=> Cytidine + Orthophosphate (R00511, EC 3.1.3.5). Catalysed by 5'/3'-nucleotidase: surE; 5'-nucleotidase / UDP-sugar diphosphatase: SPO2904.
- Cytidine <=> Uridine. Cytidine + H2O <=> Uridine + Ammonia (R01878, EC 3.5.4.5). Catalysed by cytidine deaminase: cdd (SPO2930).
- Uracil <=> Cytosine. Cytosine + H2O <=> Uracil + Ammonia (R00974, EC 3.5.4.1). Catalysed by cytosine/creatinine deaminase: SPO2806.

This pathway is Metabolic pathways - Ruegeria pomeroyi.
KEGG pathway sil01100
